One subsystem of 4_gapfilling_aucome (AuReMe/MeneVal), a genome-scale metabolic model of an organism or community that the file does not name: 6 reactions and 14 genes.

- L-glutamate + NAD+ + H2O <-> 2-oxoglutarate + ammonium + NADH + H+ in the cytosol. Putative glutamate dehydrogenase, encoded by c0018.
- butanoyl-CoA + acetate <-> butanoate + acetyl-CoA in the cytosol. Acetate CoA-transferase, encoded by (c2765) or (c2764) or (c2089) or (c5024).
- 2 acetyl-CoA <-> CoA + acetoacetyl-CoA in the cytosol. Probable acetyl-CoA acetyltransferase, encoded by (c4792) or (c3441) or (c2887) or (c2767).
- (S)-3-hydroxybutanoyl-CoA + NAD+ <-> acetoacetyl-CoA + NADH + H+ in the cytosol. (S)-3-Hydroxybutanoyl-CoA:NAD+ oxidoreductase, encoded by (c2886) or (c4793) or (c2467).
- (R)-2-hydroxyglutaryl-CoA -> H2O + (E)-glutaconyl-CoA in the cytosol. rxn02768, encoded by c5418.
- (S)-3-hydroxybutanoyl-CoA <-> H2O + crotonyl-CoA in the cytosol. (S)-3-hydroxybutanoyl-CoA dehydrogenase, encoded by (c2886) or (c5023).

Genes: c4792, c3441, c2887, c2767, c0018, c2765, c2764, c2089, c5024, c5418, c2886, c4793, c2467, c5023

Subsystem: L-glutamate degradation V (via hydroxyglutarate)